AGORA2 Rikenellaceae nov ERR2221101: Phenylalanine metabolism
Organism: Rikenellaceae nov ERR2221101
7 reactions and 9 genes.

1. 3-deoxy-D-arabino-heptulosonate 7-phosphate synthetase, EC 4.1.2.15
   D-Erythrose 4-phosphate + H2O + Phosphoenolpyruvate → 2-Dehydro-3-deoxy-D-arabino-heptonate 7-phosphate + phosphate  (cytosol)
   Genes: unknown genes and ERR2221101.contigs.RAST.CDS.1124
   MetaNetX MNXR1486

2. 3-dehydroquinate synthase, EC 4.2.3.4
   2-Dehydro-3-deoxy-D-arabino-heptonate 7-phosphate → 3-Dehydroquinate + phosphate  (cytosol)
   Genes: ERR2221101.contigs.RAST.CDS.274
   MetaNetX MNXR1594

3. 3-dehydroquinate dehydratase, irreversible, EC 4.2.1.10
   3-Dehydroquinate → 3-Dehydroshikimate + H2O  (cytosol)
   Genes: ERR2221101.contigs.RAST.CDS.1286
   MetaNetX MNXR55233

4. shikimate dehydrogenase, EC 1.1.1.25
   3-Dehydroshikimate + H+ + NADPH ⇌ NADP+ + Shikimate  (cytosol)
   Genes: ERR2221101.contigs.RAST.CDS.1259
   MetaNetX MNXR55917

5. shikimate kinase, EC 2.7.1.71
   ATP + Shikimate → ADP + H+ + Shikimate 5-phosphate  (cytosol)
   Genes: ERR2221101.contigs.RAST.CDS.1832
   MetaNetX MNXR4842

6. 3-phosphoshikimate 1-carboxyvinyltransferase, EC 2.5.1.19
   Phosphoenolpyruvate + Shikimate 5-phosphate ⇌ 5-O-(1-Carboxyvinyl)-3-phosphoshikimate + phosphate  (cytosol)
   Genes: ERR2221101.contigs.RAST.CDS.2336 or ERR2221101.contigs.RAST.CDS.2363
   MetaNetX MNXR4464

7. chorismate synthase, EC 4.2.3.5
   5-O-(1-Carboxyvinyl)-3-phosphoshikimate → chorismate + phosphate  (cytosol)
   Genes: ERR2221101.contigs.RAST.CDS.2335 or ERR2221101.contigs.RAST.CDS.2364
   MetaNetX MNXR1160

Genes: ERR2221101.contigs.RAST.CDS.2335, ERR2221101.contigs.RAST.CDS.2364, ERR2221101.contigs.RAST.CDS.1124, ERR2221101.contigs.RAST.CDS.274, ERR2221101.contigs.RAST.CDS.1286, ERR2221101.contigs.RAST.CDS.2336, ERR2221101.contigs.RAST.CDS.2363, ERR2221101.contigs.RAST.CDS.1259, ERR2221101.contigs.RAST.CDS.1832